AGORA2 Escherichia coli H263: Bile acid metabolism
Organism: Escherichia coli H263
6 reactions and 2 genes.

1. 7-alpha-hydroxysteroid dehydrogenase
   Cholate + NAD+ <=> 3alpha,12alpha-Dihydroxy-7-oxo-5beta-cholanate + H+ + NADH  (cytosol)

2. 7-alpha hydroxysteroid dehydrogenase, NAD+ dependent, cholate specific, periplasmatic
   Cholate [periplasm] + NAD+ [cytosol] <=> 3alpha,12alpha-Dihydroxy-7-oxo-5beta-cholanate [periplasm] + H+ [cytosol] + NADH [cytosol]

3. 7-alpha hydroxysteroid dehydrogenase, NAD+ dependent, chenodeoxycholate specific, periplasmatic
   chenodeoxycholate [periplasm] + NAD+ [cytosol] <=> 7-Dehydrochenodeoxycholate [periplasm] + H+ [cytosol] + NADH [cytosol]

4. Glycodeoxycholate hydrolysis by bile salt hydrolase (EC 3.5.1.24), periplasmatic
   Glycodeoxycholic Acid + H2O => deoxycholic acid + Glycine + H+  (periplasm)

5. rxn03289
   3alpha,7alpha,12alpha,24-Tetrahydroxy-5beta-cholestanoyl-CoA + NAD+ <=> 3alpha,7alpha,12alpha-trihydroxy-24-oxo-5beta-cholestan-26-oyl-CoA(4-) + H+ + NADH  (cytosol)
   Genes: ERLG_RS01590 or ERLG_RS10330

6. Taurodeoxycholate hydrolysis by bile salt hydrolase (EC 3.5.1.24), periplasmatic
   H2O + Taurodeoxycholic acid => deoxycholic acid + Taurine  (periplasm)

Genes: ERLG_RS01590, ERLG_RS10330